Cysteine Metabolism in an organism or community that the file does not name
Subsystem of B. Periplaneta americana iCG230 (Fxe/biomodels), a genome-scale metabolic model of an organism or community that the file does not name. It holds 3 reactions and 2 genes.

- H2O_H2O + Adenosine 3',5'-bisphosphate_C10H11N5O10P2 -> AMP_C10H12N5O7P + Phosphate_HO4P in the cytosol. _3',5'-bisphosphate nucleotidase (EC 3.1.3.7), no gene assigned.
- Acetyl-CoA_C23H34N7O17P3S + L-Serine_C3H7NO3 <-> O-Acetyl-L-serine_C5H9NO4 + Coenzyme A_C21H32N7O16P3S in the cytosol. serine O-acetyltransferase (EC 2.3.1.30), encoded by BPLAN_362. PMID 19880743.
- O-Acetyl-L-serine_C5H9NO4 + Hydrogen sulfide_H2S -> Acetate_C2H3O2 + L-Cysteine_C3H7NO2S + H+_H in the cytosol. cysteine synthase (EC 2.5.1.47, 2.5.1.65), encoded by BPLAN_361. PMID 19880743.

Genes: BPLAN_361, BPLAN_362